Microbial metabolism in diverse environments - Stenotrophomonas sp. ASS1 (part 2 of 2)
KEGG pathway stes01120
Organism: Stenotrophomonas sp. ASS1 (Prokaryotes > Bacteria > other Gammaproteobacteria > Stenotrophomonas)
Derived from the reference map by orthology, which does not show that the pathway is active here.

Further reactions:
* Pyruvate <=> Phosphoenolpyruvate. ATP + Pyruvate <=> ADP + Phosphoenolpyruvate (R00200, EC 2.7.1.40). Catalysed by pyruvate kinase: pyk (MG068_16570).
* Pyruvate <=> Acetyl-CoA. Pyruvate + CoA + NAD+ <=> Acetyl-CoA + CO2 + NADH + H+ (R00209, EC 1.2.1.104). Catalysed by pyruvate dehydrogenase E1 component: aceE (MG068_01850), aceE (MG068_07575); dihydrolipoyl dehydrogenase: lpdA (MG068_13630), lpdA (MG068_18210); pyruvate dehydrogenase E2 component (dihydrolipoyllysine-residue acetyltransferase): aceF (MG068_18215).
* Succinate semialdehyde <=> Succinate. Succinate semialdehyde + NAD+ + H2O <=> Succinate + NADH + H+ (R00713, EC 1.2.1.16, 1.2.1.24). Catalysed by succinate-semialdehyde dehydrogenase / glutarate-semialdehyde dehydrogenase: MG068_06775; succinate-semialdehyde dehydrogenase: MG068_09740.
* Succinate semialdehyde <=> Succinate. Succinate semialdehyde + NADP+ + H2O <=> Succinate + NADPH + H+ (R00714, EC 1.2.1.16, 1.2.1.79). Catalysed by succinate-semialdehyde dehydrogenase / glutarate-semialdehyde dehydrogenase: MG068_06775; succinate-semialdehyde dehydrogenase: MG068_09740.
* L-Glutamate <=> L-Glutamine. 2 L-Glutamate + NADP+ <=> L-Glutamine + 2-Oxoglutarate + NADPH + H+ (R00114, EC 1.4.1.13). Catalysed by glutamate synthase (NADPH) large chain: MG068_00300; glutamate synthase (NADPH) small chain: MG068_00295.
* L-Glutamate <=> 2-Oxoglutarate. L-Glutamate + NAD+ + H2O <=> 2-Oxoglutarate + Ammonia + NADH + H+ (R00243, EC 1.4.1.2). Catalysed by glutamate dehydrogenase: MG068_13480.
* 2-Oxoglutarate <=> Succinyl-CoA. 2-Oxoglutarate + CoA + NAD+ <=> Succinyl-CoA + CO2 + NADH + H+ (R08549, EC 1.2.1.105). Catalysed by 2-oxoglutarate dehydrogenase E1 component: MG068_13620; dihydrolipoyl dehydrogenase: lpdA; 2-oxoglutarate dehydrogenase E2 component (dihydrolipoamide succinyltransferase): sucB (MG068_13625).
* 4-Aminobutanoate <=> Succinate semialdehyde. 4-Aminobutanoate + 2-Oxoglutarate <=> Succinate semialdehyde + L-Glutamate (R01648, EC 2.6.1.19). Catalysed by 4-aminobutyrate aminotransferase / (S)-3-amino-2-methylpropionate transaminase / 5-aminovalerate transaminase: MG068_05900.
* L-Glutamate <=> L-Glutamyl-tRNA(Glu). tRNA(Glu) + L-Glutamate + ATP <=> L-Glutamyl-tRNA(Glu) + Diphosphate + AMP (R05578, EC 6.1.1.17). Catalysed by glutamyl-tRNA synthetase: MG068_06030.
* L-Glutamyl-tRNA(Glu) <=> (S)-4-Amino-5-oxopentanoate. L-Glutamyl-tRNA(Glu) + NADPH + H+ <=> (S)-4-Amino-5-oxopentanoate + tRNA(Glu) + NADP+ (R04109, EC 1.2.1.70). Catalysed by glutamyl-tRNA reductase: MG068_03615.
* (S)-4-Amino-5-oxopentanoate <=> 5-Aminolevulinate. 5-Aminolevulinate <=> (S)-4-Amino-5-oxopentanoate (R02272, EC 5.4.3.8). Catalysed by glutamate-1-semialdehyde 2,1-aminomutase: hemL (MG068_16970).
* 5-Aminolevulinate <=> Porphobilinogen. 2 5-Aminolevulinate <=> Porphobilinogen + 2 H2O (R00036, EC 4.2.1.24). Catalysed by porphobilinogen synthase: MG068_19995.
* Porphobilinogen <=> Hydroxymethylbilane. 4 Porphobilinogen + H2O <=> Hydroxymethylbilane + 4 Ammonia (R00084, EC 2.5.1.61). Catalysed by hydroxymethylbilane synthase: MG068_18260.
* Hydroxymethylbilane <=> Uroporphyrinogen III. Hydroxymethylbilane <=> Uroporphyrinogen III + H2O (R03165, EC 4.2.1.75). Catalysed by uroporphyrinogen-III synthase: MG068_00600.
* Uroporphyrinogen III <=> Precorrin 2. 2 S-Adenosyl-L-methionine + Uroporphyrinogen III <=> 2 S-Adenosyl-L-homocysteine + Precorrin 2 (R03194, EC 2.1.1.107). Catalysed by uroporphyrin-III C-methyltransferase: MG068_00595.
* Isocitrate <=> Glyoxylate. Isocitrate <=> Succinate + Glyoxylate (R00479, EC 4.1.3.1). Catalysed by isocitrate/methylisocitrate lyase: MG068_00880.
* Isocitrate <=> 2-Oxoglutarate. Isocitrate + NAD+ <=> 2-Oxoglutarate + CO2 + NADH + H+ (R00709, EC 1.1.1.41). Catalysed by isocitrate dehydrogenase (NAD+): MG068_04145.
* 3-Phospho-D-glycerate <=> 3-Phosphonooxypyruvate. 3-Phospho-D-glycerate + NAD+ <=> 3-Phosphonooxypyruvate + NADH + H+ (R01513, EC 1.1.1.95). Catalysed by D-3-phosphoglycerate dehydrogenase / 2-oxoglutarate reductase: MG068_09560.
* D-Fructose 6-phosphate <=> D-Fructose 1,6-bisphosphate. Diphosphate + D-Fructose 6-phosphate <=> Orthophosphate + D-Fructose 1,6-bisphosphate (R00764, EC 2.7.1.90). Catalysed by ATP-dependent phosphofructokinase / diphosphate-dependent phosphofructokinase: MG068_17050.
* D-Ribose 5-phosphate <=> 5-Phospho-alpha-D-ribose 1-diphosphate. ATP + D-Ribose 5-phosphate <=> AMP + 5-Phospho-alpha-D-ribose 1-diphosphate (R01049, EC 2.7.6.1). Catalysed by ribose-phosphate pyrophosphokinase: MG068_03640.
* Hydrogen sulfide + O-Acetyl-L-serine <=> Acetate + L-Cysteine. O-Acetyl-L-serine + Hydrogen sulfide <=> L-Cysteine + Acetate (R00897, EC 2.5.1.47). Catalysed by cysteine synthase: cysK (MG068_16550).
* L-Serine <=> 5,10-Methylenetetrahydromethanopterin. L-Serine + 5,6,7,8-Tetrahydromethanopterin <=> 5,10-Methylenetetrahydromethanopterin + Glycine + H2O (R09099, EC 2.1.2.1). Catalysed by glycine hydroxymethyltransferase: MG068_02890.
* 2-Phospho-D-glycerate <=> 3-Phospho-D-glycerate (R01518, EC 5.4.2.11). Catalysed by 2,3-bisphosphoglycerate-dependent phosphoglycerate mutase: MG068_05975.
* alpha-D-Glucose 6-phosphate <=> beta-D-Fructose 6-phosphate (R02740, EC 5.3.1.9). Catalysed by glucose-6-phosphate isomerase: MG068_07775.
* Homogentisate <=> 4-Maleylacetoacetate. Homogentisate + Oxygen <=> 4-Maleylacetoacetate (R02519, EC 1.13.11.5). Catalysed by homogentisate 1,2-dioxygenase: MG068_19350.
* 4-Maleylacetoacetate <=> 4-Fumarylacetoacetate (R03181, EC 5.2.1.2). Catalysed by maleylacetoacetate isomerase: maiA (MG068_02455).
* 3-Fumarylpyruvate <=> Fumarate + Pyruvate. 3-Fumarylpyruvate + H2O <=> Fumarate + Pyruvate (R01085, EC 3.7.1.20). Catalysed by fumarylpyruvate hydrolase: MG068_16495.
* Formate <=> CO2. Formate + NAD+ <=> H+ + CO2 + NADH (R00519, EC 1.17.1.9). Catalysed by formate dehydrogenase major subunit: MG068_16815, fdnG (MG068_16820); formate dehydrogenase iron-sulfur subunit: fdxH (MG068_16825); formate dehydrogenase subunit gamma: MG068_16830.
* S-(Hydroxymethyl)glutathione <=> S-Formylglutathione. S-(Hydroxymethyl)glutathione + NAD+ <=> S-Formylglutathione + NADH + H+ (R06983, EC 1.1.1.284). Catalysed by S-(hydroxymethyl)glutathione dehydrogenase / alcohol dehydrogenase: MG068_17490.
* S-Formylglutathione <=> Formate. S-Formylglutathione + H2O <=> Formate + Glutathione (R00527, EC 3.1.2.12). Catalysed by S-formylglutathione hydrolase: fghA (MG068_17480).
* 3-Hydroxybenzaldehyde <=> 3-Hydroxybenzoate. 3-Hydroxybenzaldehyde + NAD+ + H2O <=> 3-Hydroxybenzoate + NADH + H+ (R07667, EC 1.2.1.28). Catalysed by benzaldehyde dehydrogenase (NAD): MG068_18055.
* 4-Hydroxybenzaldehyde <=> 4-Hydroxybenzoate. 4-Hydroxybenzaldehyde + NAD+ + H2O <=> 4-Hydroxybenzoate + NADH + H+ (R01293, EC 1.2.1.28). Catalysed by benzaldehyde dehydrogenase (NAD): MG068_18055.
* D-Gluconic acid <=> 2-Keto-D-gluconic acid. D-Gluconic acid + NADP+ <=> 2-Keto-D-gluconic acid + NADPH + H+ (R01739, EC 1.1.1.215). Catalysed by glyoxylate/hydroxypyruvate/2-ketogluconate reductase: MG068_14755.
* D-Gluconic acid <=> 2-Keto-D-gluconic acid. D-Gluconic acid + FAD <=> 2-Keto-D-gluconic acid + FADH2 (R01741, EC 1.1.99.3). Catalysed by gluconate 2-dehydrogenase (acceptor) , cytochrome c subunit: MG068_07625.
* L-Aspartate 4-semialdehyde <=> (2S,4S)-4-Hydroxy-2,3,4,5-tetrahydrodipicolinate. L-Aspartate 4-semialdehyde + Pyruvate <=> (2S,4S)-4-Hydroxy-2,3,4,5-tetrahydrodipicolinate + H2O (R10147, EC 4.3.3.7). Catalysed by 4-hydroxy-tetrahydrodipicolinate synthase: MG068_07715, MG068_09260.
* 3-Hydroxypimeloyl-CoA <=> 3-Oxopimeloyl-CoA. 3-Hydroxypimeloyl-CoA + NAD+ <=> 3-Oxopimeloyl-CoA + NADH + H+ (R05305, EC 1.1.1.35). Catalysed by 3-hydroxyacyl-CoA dehydrogenase / enoyl-CoA hydratase / 3-hydroxybutyryl-CoA epimerase: MG068_15395; 3-hydroxyacyl-CoA dehydrogenase: MG068_08835.
* 3-Oxopimeloyl-CoA <=> Glutaryl-CoA. 3-Oxopimeloyl-CoA + CoA <=> Glutaryl-CoA + Acetyl-CoA (R05586, EC 2.3.1.16). Catalysed by acetyl-CoA acyltransferase: MG068_08830.
* Xanthine <=> Urate. Xanthine + NAD+ + H2O <=> Urate + NADH + H+ (R02103, EC 1.17.1.4). Catalysed by xanthine dehydrogenase YagR molybdenum-binding subunit: MG068_10555; xanthine dehydrogenase YagS FAD-binding subunit: MG068_10560; xanthine dehydrogenase YagT iron-sulfur-binding subunit: MG068_10565.
* Ammonia <=> L-Glutamine. ATP + L-Glutamate + Ammonia <=> ADP + Orthophosphate + L-Glutamine (R00253, EC 6.3.1.2). Catalysed by glutamine synthetase: glnA (MG068_00500), MG068_06730.
* Acrylic acid <=> Acrylamide. Acrylic acid + Ammonia <=> Acrylamide + H2O (R05551, EC 3.5.1.4). Catalysed by amidase: MG068_03925.
* 3'-Phosphoadenylyl sulfate <=> Adenylyl sulfate. 3'-Phosphoadenylyl sulfate + H2O <=> Adenylyl sulfate + Orthophosphate (R00508, EC 3.1.3.7). Catalysed by 3'(2'), 5'-bisphosphate nucleotidase: cysQ (MG068_15890).
* O-Succinyl-L-homoserine + Hydrogen sulfide <=> L-Homocysteine + Succinate (R01288, EC 2.5.1.48). Catalysed by cystathionine gamma-synthase: MG068_15740.
* Thiosulfate <=> Sulfite. Thiosulfate + Cyanide ion <=> Sulfite + Thiocyanate (R01931, EC 2.8.1.1). Catalysed by thiosulfate/3-mercaptopyruvate sulfurtransferase: MG068_06625.
* D-Glucose 1-phosphate <=> UDP-glucose. UTP + D-Glucose 1-phosphate <=> Diphosphate + UDP-glucose (R00289, EC 2.7.7.9). Catalysed by UTP--glucose-1-phosphate uridylyltransferase: galU (MG068_08825).
* UDP-glucose <=> UDP-glucuronate. UDP-glucose + H2O + 2 NAD+ <=> UDP-glucuronate + 2 NADH + 2 H+ (R00286, EC 1.1.1.22). Catalysed by UDPglucose 6-dehydrogenase: MG068_13545.
* (R)-Lactate <=> Pyruvate. (R)-Lactate + NAD+ <=> Pyruvate + NADH + H+ (R00704, EC 1.1.1.28). Catalysed by D-lactate dehydrogenase (quinone): MG068_12345; D-lactate dehydrogenase: MG068_05650.
* Ethanol <=> Acetaldehyde. Ethanol + NADP+ <=> Acetaldehyde + NADPH + H+ (R00746, EC 1.1.1.2). Catalysed by alcohol dehydrogenase (NADP+): MG068_17540.
* Ethanol <=> Acetaldehyde. Ethanol + NAD+ <=> Acetaldehyde + NADH + H+ (R00754, EC 1.1.1.1). Catalysed by S-(hydroxymethyl)glutathione dehydrogenase / alcohol dehydrogenase: MG068_17490; alcohol dehydrogenase, propanol-preferring: MG068_00125.
* D-Fructose 1-phosphate <=> Glycerone phosphate. D-Fructose 1-phosphate <=> Glycerone phosphate + D-Glyceraldehyde (R02568, EC 4.1.2.13). Catalysed by fructose-bisphosphate aldolase, class I: MG068_16565.
* D-Glucose 1-phosphate <=> alpha-D-Glucose. D-Glucose 1-phosphate + H2O <=> alpha-D-Glucose + Orthophosphate (R00947, EC 3.1.3.10). Catalysed by glucose-1-phosphatase: MG068_06170; glucose-1-phosphatase: MG068_16980.
* beta-D-Glucose <=> beta-D-Glucose 6-phosphate. ATP + beta-D-Glucose <=> ADP + beta-D-Glucose 6-phosphate (R01600, EC 2.7.1.2). Catalysed by glucokinase: MG068_07830, MG068_09445, MG068_17740.
* alpha-D-Glucose <=> alpha-D-Glucose 6-phosphate. ATP + alpha-D-Glucose <=> ADP + alpha-D-Glucose 6-phosphate (R01786, EC 2.7.1.2). Catalysed by glucokinase: MG068_07830, MG068_09445, MG068_17740.
* D-Glucose 1-phosphate <=> alpha-D-Glucose 6-phosphate (R00959, EC 5.4.2.2). Catalysed by phosphomannomutase / phosphoglucomutase: MG068_01420, MG068_02595.
* Butanoyl-CoA <=> Crotonoyl-CoA. Butanoyl-CoA + NAD+ <=> Crotonoyl-CoA + NADH + H+ (R01171, EC 1.3.1.44). Catalysed by enoyl-[acyl-carrier protein] reductase / trans-2-enoyl-CoA reductase (NAD+): MG068_08665.
* Pyridoxamine <=> Pyridoxal. Pyridoxamine + H2O + Oxygen <=> Pyridoxal + Ammonia + Hydrogen peroxide (R01710, EC 1.4.3.5). Catalysed by pyridoxamine 5'-phosphate oxidase: pdxH (MG068_15650).
* Pyridoxine <=> Pyridoxal. Pyridoxine + Oxygen <=> Pyridoxal + Hydrogen peroxide (R01711, EC 1.4.3.5). Catalysed by pyridoxamine 5'-phosphate oxidase: pdxH.
* L-Homoserine <=> O-Phospho-L-homoserine. ATP + L-Homoserine <=> ADP + O-Phospho-L-homoserine (R01771, EC 2.7.1.39). Catalysed by homoserine kinase: MG068_09365.
* O-Phospho-L-homoserine <=> L-Threonine. O-Phospho-L-homoserine + H2O <=> L-Threonine + Orthophosphate (R01466, EC 4.2.3.1). Catalysed by threonine synthase: MG068_09370.
* L-Homoserine <=> L-Aspartate 4-semialdehyde. L-Homoserine + NAD+ <=> L-Aspartate 4-semialdehyde + NADH + H+ (R01773, EC 1.1.1.3). Catalysed by homoserine dehydrogenase: MG068_15735; bifunctional aspartokinase / homoserine dehydrogenase 1: MG068_09360.
* L-Homoserine <=> L-Aspartate 4-semialdehyde. L-Homoserine + NADP+ <=> L-Aspartate 4-semialdehyde + NADPH + H+ (R01775, EC 1.1.1.3). Catalysed by homoserine dehydrogenase: MG068_15735; bifunctional aspartokinase / homoserine dehydrogenase 1: MG068_09360.
* L-Homoserine <=> O-Succinyl-L-homoserine. Succinyl-CoA + L-Homoserine <=> CoA + O-Succinyl-L-homoserine (R01777, EC 2.3.1.46). Catalysed by homoserine O-acetyltransferase/O-succinyltransferase: MG068_14015, MG068_15745.
* N-Succinyl-LL-2,6-diaminoheptanedioate <=> LL-2,6-Diaminoheptanedioate. N-Succinyl-LL-2,6-diaminoheptanedioate + H2O <=> Succinate + LL-2,6-Diaminoheptanedioate (R02734, EC 3.5.1.18). Catalysed by succinyl-diaminopimelate desuccinylase: dapE (MG068_06380).
* LL-2,6-Diaminoheptanedioate <=> meso-2,6-Diaminoheptanedioate (R02735, EC 5.1.1.7). Catalysed by diaminopimelate epimerase: MG068_17985.
* meso-2,6-Diaminoheptanedioate <=> L-Lysine. meso-2,6-Diaminoheptanedioate <=> L-Lysine + CO2 (R00451, EC 4.1.1.20). Catalysed by bifunctional diaminopimelate decarboxylase / aspartate kinase: MG068_05035.
* D-Fructose <=> D-Fructose 1-phosphate. Protein N(pi)-phospho-L-histidine + D-Fructose <=> Protein histidine + D-Fructose 1-phosphate (R03232, EC 2.7.1.202). Catalysed by fructose PTS system EIIBC or EIIC component: MG068_10730.
* 3-Hydroxy-3-(4-methylpent-3-en-1-yl)glutaryl-CoA <=> 7-Methyl-3-oxo-6-octenoyl-CoA. 3-Hydroxy-3-(4-methylpent-3-en-1-yl)glutaryl-CoA <=> 7-Methyl-3-oxo-6-octenoyl-CoA + Acetate (R08090, EC 4.1.3.4). Catalysed by hydroxymethylglutaryl-CoA lyase: MG068_09620.
* 7-Methyl-3-oxo-6-octenoyl-CoA <=> 5-Methylhex-4-enoyl-CoA + Acetyl-CoA. 7-Methyl-3-oxo-6-octenoyl-CoA + CoA <=> 5-Methylhex-4-enoyl-CoA + Acetyl-CoA (R08091, EC 2.3.1.16). Catalysed by acetyl-CoA acyltransferase: MG068_08830.
* (2E)-5-Methylhexa-2,4-dienoyl-CoA <=> 3-Hydroxy-5-methylhex-4-enoyl-CoA. (2E)-5-Methylhexa-2,4-dienoyl-CoA + H2O <=> 3-Hydroxy-5-methylhex-4-enoyl-CoA (R08093, EC 4.2.1.17). Catalysed by 3-hydroxyacyl-CoA dehydrogenase / enoyl-CoA hydratase / 3-hydroxybutyryl-CoA epimerase: MG068_15395.
* 3-Hydroxy-5-methylhex-4-enoyl-CoA <=> 5-Methyl-3-oxo-4-hexenoyl-CoA. 3-Hydroxy-5-methylhex-4-enoyl-CoA + NAD+ <=> 5-Methyl-3-oxo-4-hexenoyl-CoA + NADH + H+ (R08094, EC 1.1.1.35). Catalysed by 3-hydroxyacyl-CoA dehydrogenase / enoyl-CoA hydratase / 3-hydroxybutyryl-CoA epimerase: MG068_15395.
* 5-Methyl-3-oxo-4-hexenoyl-CoA <=> 3-Methylcrotonyl-CoA. 5-Methyl-3-oxo-4-hexenoyl-CoA + CoA <=> 3-Methylcrotonyl-CoA + Acetyl-CoA (R08095, EC 2.3.1.16). Catalysed by acetyl-CoA acyltransferase: MG068_08830.
* O-Phospho-L-serine <=> 3-Phosphonooxypyruvate. O-Phospho-L-serine + 2-Oxoglutarate <=> 3-Phosphonooxypyruvate + L-Glutamate (R04173, EC 2.6.1.52). Catalysed by phosphoserine aminotransferase: MG068_13150.
* 2,3,4,5-Tetrahydrodipicolinate <=> (2S,4S)-4-Hydroxy-2,3,4,5-tetrahydrodipicolinate. 2,3,4,5-Tetrahydrodipicolinate + NAD+ + H2O <=> (2S,4S)-4-Hydroxy-2,3,4,5-tetrahydrodipicolinate + NADH + H+ (R04198, EC 1.17.1.8). Catalysed by 4-hydroxy-tetrahydrodipicolinate reductase: MG068_09670.
* 2,3,4,5-Tetrahydrodipicolinate <=> (2S,4S)-4-Hydroxy-2,3,4,5-tetrahydrodipicolinate. 2,3,4,5-Tetrahydrodipicolinate + NADP+ + H2O <=> (2S,4S)-4-Hydroxy-2,3,4,5-tetrahydrodipicolinate + NADPH + H+ (R04199, EC 1.17.1.8). Catalysed by 4-hydroxy-tetrahydrodipicolinate reductase: MG068_09670.
* 2,3,4,5-Tetrahydrodipicolinate <=> N-Succinyl-2-L-amino-6-oxoheptanedioate. Succinyl-CoA + 2,3,4,5-Tetrahydrodipicolinate + H2O <=> CoA + N-Succinyl-2-L-amino-6-oxoheptanedioate (R04365, EC 2.3.1.117). Catalysed by 2,3,4,5-tetrahydropyridine-2,6-dicarboxylate N-succinyltransferase: dapD (MG068_06365).
* N-Succinyl-LL-2,6-diaminoheptanedioate <=> N-Succinyl-2-L-amino-6-oxoheptanedioate. N-Succinyl-LL-2,6-diaminoheptanedioate + 2-Oxoglutarate <=> N-Succinyl-2-L-amino-6-oxoheptanedioate + L-Glutamate (R04475, EC 2.6.1.17). Catalysed by acetylornithine/N-succinyldiaminopimelate aminotransferase: MG068_16985.
* trans-3-Chloro-2-propene-1-ol <=> trans-3-Chloroallyl aldehyde. trans-3-Chloro-2-propene-1-ol + NAD+ <=> trans-3-Chloroallyl aldehyde + NADH + H+ (R05233, EC 1.1.1.1). Catalysed by S-(hydroxymethyl)glutathione dehydrogenase / alcohol dehydrogenase: MG068_17490; alcohol dehydrogenase, propanol-preferring: MG068_00125.
* cis-3-Chloro-2-propene-1-ol <=> cis-3-Chloroallyl aldehyde. cis-3-Chloro-2-propene-1-ol + NAD+ <=> cis-3-Chloroallyl aldehyde + NADH + H+ (R05234, EC 1.1.1.1). Catalysed by S-(hydroxymethyl)glutathione dehydrogenase / alcohol dehydrogenase: MG068_17490; alcohol dehydrogenase, propanol-preferring: MG068_00125.
* Benzoylacetyl-CoA <=> Benzoyl-CoA. Benzoylacetyl-CoA + CoA <=> Benzoyl-CoA + Acetyl-CoA (R05506, EC 2.3.1.16). Catalysed by acetyl-CoA acyltransferase: MG068_08830.
* Phenylpropanoate <=> cis-3-(Carboxy-ethyl)-3,5-cyclo-hexadiene-1,2-diol. Phenylpropanoate + Oxygen + NADH + H+ <=> cis-3-(Carboxy-ethyl)-3,5-cyclo-hexadiene-1,2-diol + NAD+ (R06782, EC 1.14.12.19). Catalysed by 3-phenylpropionate/trans-cinnamate dioxygenase ferredoxin component: MG068_04945.
* 1-Hydroxymethylnaphthalene <=> 1-Naphthaldehyde. 1-Hydroxymethylnaphthalene + NAD+ <=> 1-Naphthaldehyde + NADH + H+ (R06917, EC 1.1.1.1). Catalysed by S-(hydroxymethyl)glutathione dehydrogenase / alcohol dehydrogenase: MG068_17490; alcohol dehydrogenase, propanol-preferring: MG068_00125.
* (2-Naphthyl)methanol <=> 2-Naphthaldehyde. (2-Naphthyl)methanol + NAD+ <=> 2-Naphthaldehyde + NADH + H+ (R06927, EC 1.1.1.1). Catalysed by S-(hydroxymethyl)glutathione dehydrogenase / alcohol dehydrogenase: MG068_17490; alcohol dehydrogenase, propanol-preferring: MG068_00125.
* 2-Phenylacetamide <=> Phenylacetic acid. 2-Phenylacetamide + H2O <=> Phenylacetic acid + Ammonia (R02540, EC 3.5.1.4). Catalysed by amidase: MG068_03925.
* Benzamide <=> Benzoate. Benzamide + H2O <=> Benzoate + Ammonia (R05590, EC 3.5.1.4). Catalysed by amidase: MG068_03925.
* Trinitrotoluene <=> 4-Hydroxylamino-2,6-dinitrotoluene. Trinitrotoluene + 2 NADPH + 2 H+ <=> 4-Hydroxylamino-2,6-dinitrotoluene + 2 NADP+ + H2O (R08014, EC 1.-.-.-). Catalysed by N-ethylmaleimide reductase: MG068_12730, MG068_17510.
* Trinitrotoluene <=> 4-Hydroxylamino-2,6-dinitrotoluene. Trinitrotoluene + 2 NADH + 2 H+ <=> 4-Hydroxylamino-2,6-dinitrotoluene + 2 NAD+ + H2O (R08017, EC 1.-.-.-). Catalysed by N-ethylmaleimide reductase: MG068_12730, MG068_17510.
* Trinitrotoluene <=> 2-Hydroxylamino-4,6-dinitrotoluene. Trinitrotoluene + 2 NADH + 2 H+ <=> 2-Hydroxylamino-4,6-dinitrotoluene + 2 NAD+ + H2O (R08042, EC 1.-.-.-). Catalysed by N-ethylmaleimide reductase: MG068_12730, MG068_17510.
* Links (R)-(+)-Citronellal and Citronellate. (R)-(+)-Citronellal + NAD+ + H2O <=> Citronellate + NADH + H+ (R08087, EC 1.2.1.-). Catalysed by citronellol/citronellal dehydrogenase: MG068_17005.
* Links (S)-(-)-Citronellal and Citronellate. (S)-(-)-Citronellal + NAD+ + H2O <=> Citronellate + NADH + H+ (R08096, EC 1.2.1.-). Catalysed by citronellol/citronellal dehydrogenase: MG068_17005.
* (R)-Lactate <=> Methylglyoxal. (R)-Lactate <=> Methylglyoxal + H2O (R09796, EC 4.2.1.130). Catalysed by D-lactate dehydratase / protein deglycase: MG068_08065.
* Links beta-Citronellol and (R)-(+)-Citronellal. beta-Citronellol + NAD+ <=> (R)-(+)-Citronellal + NADH + H+ (R10125, EC 1.1.1.-). Catalysed by citronellol/citronellal dehydrogenase: MG068_17005.
* Links (-)-Citronellol and (S)-(-)-Citronellal. (-)-Citronellol + NAD+ <=> (S)-(-)-Citronellal + NADH + H+ (R10126, EC 1.1.1.-). Catalysed by citronellol/citronellal dehydrogenase: MG068_17005.
* Methanesulfonic acid <=> Sulfite. Methanesulfonic acid + Reduced FMN + Oxygen <=> FMN + Sulfite + H2O + Formaldehyde (R10206, EC 1.14.14.34, 1.14.14.5). Catalysed by FMN reductase: msuE (MG068_09030), msuE (MG068_10760).
* 3,24-Dioxocholest-4-en-26-oyl-CoA <=> 3-Oxochol-4-en-24-oyl-CoA. 3,24-Dioxocholest-4-en-26-oyl-CoA + CoA <=> 3-Oxochol-4-en-24-oyl-CoA + Propanoyl-CoA (R13467, EC 2.3.1.16). Catalysed by acetyl-CoA acyltransferase: MG068_08830.
* 3,22-Dioxochol-4-en-24-oyl-CoA <=> 3-Oxopregnene-20-carboxyl-CoA. 3,22-Dioxochol-4-en-24-oyl-CoA + CoA <=> 3-Oxopregnene-20-carboxyl-CoA + Acetyl-CoA (R13471, EC 2.3.1.16). Catalysed by acetyl-CoA acyltransferase: MG068_08830.
* 3-[(3aS,4S,5R,7aS)-5-Hydroxy-7a-methyl-1-oxooctahydro-1H-inden-4-yl]-3-oxopropanoyl-CoA <=> (3aS,4S,5R,7aS)-5-Hydroxy-7a-methyl-1-oxooctahydro-1H-indene-4-carboxyl-CoA + Acetyl-CoA. 3-[(3aS,4S,5R,7aS)-5-Hydroxy-7a-methyl-1-oxooctahydro-1H-inden-4-yl]-3-oxopropanoyl-CoA + CoA <=> (3aS,4S,5R,7aS)-5-Hydroxy-7a-methyl-1-oxooctahydro-1H-indene-4-carboxyl-CoA + Acetyl-CoA (R13479, EC 2.3.1.16). Catalysed by acetyl-CoA acyltransferase: MG068_08830.
* 9-Carboxy-6-methyl-3,7-dioxononanoyl-CoA <=> 7-Carboxy-4-methyl-5-oxoheptanoyl-CoA. 9-Carboxy-6-methyl-3,7-dioxononanoyl-CoA + CoA <=> 7-Carboxy-4-methyl-5-oxoheptanoyl-CoA + Acetyl-CoA (R13483, EC 2.3.1.16). Catalysed by acetyl-CoA acyltransferase: MG068_08830.

Modules complete in this genome:
* Pentose phosphate pathway (Pentose phosphate cycle) (M00004)
* Pentose phosphate pathway, oxidative phase, glucose-6P => ribulose-5P (M00006)
* Pentose phosphate pathway, non-oxidative phase, fructose-6P => ribose-5P (M00007)
* Entner-Doudoroff pathway, glucose-6P => glyceraldehyde-3P + pyruvate (M00008)
* CAM (Crassulacean acid metabolism), dark (M00168)
* Methylcitrate cycle (M00982)
